Organism: Mus musculus
Category: Metabolic

Summary
A triglyceride (TG, triacylglycerol, TAG, or triacylglyceride) is an ester derived from glycerol and three fatty acids. Triglycerides are the main constituents of body fat in humans and other animals, as well as vegetable fat. They are also present in the blood to enable the bidirectional transference of adipose fat and blood glucose from the liver, and are a major component of human skin oils (Wikipedia). De novo biosynthesis of triglycerides is also known as the phosphatidic acid pathway, and it is mainly associated with the liver and adipose tissue. All membrane-localized enzymes are coloured dark green in the image. First, dihydroxyacetone phosphate (or glycerone phosphate) from glycolysis is used by the cytosolic enzyme glycerol-3-phosphate dehydrogenase [NAD(+)] to synthesize sn-glycerol 3-phosphate. Second, the mitochondrial outer membrane enzyme glycerol-3-phosphate acyltransferase esterifies an acyl-group to the sn-1 position of sn-glycerol 3-phosphate to form 1-acyl-sn-glycerol 3-phosphate (lysophosphatidic acid or LPA). The next three steps are localized to the endoplasmic reticulum membrane. The enzyme 1-acyl-sn-glycerol-3-phosphate acyltransferase converts LPA into phosphatidic acid (1,2-diacyl-sn-glycerol 3-phosphate) by esterifying an acyl-group to the sn-2 position of the glycerol backbone. Next, magnesium-dependent phosphatidate phosphatase catalyzes the conversion of phosphatidic acid into diacylglycerol. Last, the enzyme diacylglycerol O-acyltransferase synthesizes triacylglycerol from diacylglycerol and a fatty acyl-CoA.

Reactions and transport
1. NADH + Dihydroxyacetone phosphate + Hydrogen Ion => NAD + Glycerol 3-phosphate; catalysed by Glycerol-3-phosphate dehydrogenase [NAD(+)], cytoplasmic (Gpd1)
2. Myristoleoyl-CoA + Glycerol 3-phosphate => Coenzyme A + LPA(14:1(9Z)/0:0); catalysed by Glycerol-3-phosphate acyltransferase 1, mitochondrial (Gpam)
3. Transport: LPA(14:1(9Z)/0:0) [Mitochondrial Outer Membrane] => LPA(14:1(9Z)/0:0) [Endoplasmic Reticulum Membrane]
4. LPA(14:1(9Z)/0:0) + Palmitoleyl-CoA => Coenzyme A + PA(14:1(9Z)/16:1(9Z)); catalysed by 1-acyl-sn-glycerol-3-phosphate acyltransferase beta (Agpat2)
5. PA(14:1(9Z)/16:1(9Z)) + Water => Phosphate + DG(14:1(9Z)/16:1(9Z)/0:0); catalysed by Phosphatidate phosphatase LPIN1 (Lpin1)
6. Eicosanoyl-CoA + DG(14:1(9Z)/16:1(9Z)/0:0) => Coenzyme A + TG(14:1(9Z)/16:1(9Z)/20:0); catalysed by Diacylglycerol O-acyltransferase 1 (Dgat1)

Linked pathways
Glycolysis via Dihydroxyacetone phosphate

Proteins
Diacylglycerol O-acyltransferase 1 (Dgat1, Q9Z2A7); Glycerol-3-phosphate acyltransferase 1, mitochondrial (Gpam, Q61586); Phosphatidate phosphatase LPIN1 (Lpin1, Q91ZP3); 1-acyl-sn-glycerol-3-phosphate acyltransferase beta (Agpat2, Q8K3K7); Glycerol-3-phosphate dehydrogenase [NAD(+)], cytoplasmic (Gpd1, P13707)

Metabolites
Coenzyme A; DG(14:1(9Z)/16:1(9Z)/0:0); Dihydroxyacetone phosphate; Eicosanoyl-CoA; Glycerol 3-phosphate; Hydrogen Ion; LPA(14:1(9Z)/0:0); Myristoleoyl-CoA; NAD; NADH; PA(14:1(9Z)/16:1(9Z)); Palmitoleyl-CoA; Phosphate; TG(14:1(9Z)/16:1(9Z)/20:0); Water

Pathway: De Novo Triacylglycerol Biosynthesis TG(14:1(9Z)/16:1(9Z)/20:0) (SMP0064426, PW065436)